EMBL GEMs Vibrio cholerae O1 biovar El Tor str N16961: Exchange and demand reactions
Organism: Vibrio cholerae O1 biovar El Tor str N16961
241 reactions.

Boundary reactions, extracellular space, both ways: D-Glucose; H2O; 1,4-alpha-D-glucan; 2',3'-Cyclic AMP; 2',3'-Cyclic CMP; 2',3'-Cyclic GMP; 2',3'-Cyclic UMP; H+; Bicarbonate; 2 Hydroxymethyl phenol; 2-Phosphoglycolate; L-Leucine; 3'-AMP; 3'-cmp; 3'-GMP; L-alanine-D-glutamate-meso-2,6-diaminoheptanedioate; 3'-UMP; 4-Hydroxyphenylacetaldehyde; L-Alanine; Chloride; L-alanine-D-glutamate-meso-2,6-diaminoheptanedioate-D-alanine; L-Arabinose; 4-Aminobutanoate; Acetaldehyde; N-Acetyl-D-galactosamine 1-phosphate; N-Acetyl-D-glucosamine 1-phosphate; N-Acetyl-D-glucosamine; Acetate; Choline; N-Acetylmuramate; N-Acetylneuraminate; Phosphate; O-Acetyl-L-serine; R Acetoin; Adenosine; Inosine; Ammonium; Adenine; Agmatine; L-Malate; D-Alanyl-D-alanine; L-Asparagine; L-Cysteine; D-Alanine; L-Glutamine; Glycine; L-Serine; L-Threonine; L-Arginine; Allantoin; AMP; Cys-Gly; Maltose; Maltotriose; N-Acetyl-D-glucosamine(anhydrous)N-Acetylmuramic acid; D Arabinose; Fe3+; Arbutin; L-Lysine; Ornithine; L-Ascorbate; L-Aspartate; L-Phenylalanine; Arsenite; Arsenate; Potassium; L-Proline; Cellobiose; Methanol; Butyrate (n-C4:0); Calcium; 1,5-Diaminopentane; N,N'-diacetylchitobiose; Citrate; Magnesium; Mn2+; Co2+; Zinc; Succinate; Formate; Cold adapted KDO(2)-lipid (A); Oxalate; CMP; CO2; Cu2+; Hydrogen cyanide; O2; L-Glutamate; Cytidine; Deoxyadenosine; Deoxyinosine; DAMP; Decanoate (n-C10:0); DCMP; Deoxycytidine; Dodecanoate (n-C12:0); DGMP; Deoxyguanosine; Dihydroxyacetone; DIMP; D-Lactate; Dimethyl sulfide; Dimethyl sulfoxide; DTMP; DUMP; Deoxyuridine; Phosphoethanolamine KDO(2)-lipid (A); Hexadecanoate (n-C16:0); Hexadecenoate (n-C16:1); Octadecanoate (n-C18:0); Octadecenoate (n-C18:1); Tetradecanoate (n-C14:0); Ethanolamine; Ethanol; H2; Formaldehyde; Fe2+; Enterochelin; Fe-enterobactin; Formamide; D-Fructose; Fumarate; D-Glucose 1-phosphate; Sn-Glycero-3-phosphocholine; Sn-Glycero-3-phosphoethanolamine; Glycerophosphoglycerol; Sn-Glycero-3-phospho-1-inositol; Glycerophosphoserine; Alpha-D-Galactose 1-phosphate; D-Galactose; Beta D-Galactose; Galactitol; Reduced glutathione; D-Gluconate; D-Glucuronate 1-phosphate; D-Glucuronate; Glycerol 3-phosphate; D-Glyceraldehyde; Glycine betaine; Glycerol 2-phosphate; Glycolate; Glycerol; GMP; Guanosine; Hydrogen peroxide; Guanine; Hydrogen sulfide; Protoheme; L-Histidine; L-Homoserine.
Boundary reactions, extracellular space, both ways: 4-Hydroxyphenylacetate; Hydroquinone; Hypoxanthine; Hexanoate (n-C6:0); Taurine; L-Isoleucine; IMP; Indole; Myo-Inositol; KDO(2)-lipid IV(A); Lactose; L-alanine-D-glutamate; L-alanine-L-glutamate; KDO(2)-lipid (A); Lipoate; L-Lactate; Maltohexaose; Maltopentaose; Maltotetraose; D-Mannose; Melibiose; L-Methionine; D-Mannitol; Molybdate; Undecaprenyl diphosphate; Methanesulfonate; Nitrous oxide; Nicotinate; NMN; Nitrite; UMP; N Ribosylnicotinamide C11H15N2O5; Nitrate; Nitric oxide; Uridine; Oxaloacetate; Octanoate (n-C8:0); Phenylacetaldehyde; Phenylacetic acid; Propanal; Propionate (n-C3:0); Phenylpropanoate; Phosphonate; L-Prolinylglycine; Putrescine; Pyruvate; Quinate; UDPglucose; Sulfate; L-Tryptophan; L-Tyrosine; L-Valine; Raffinose; Spermidine; Thiocyanate; UDPgalactose; Urea; D-Ribose; Salmochelin-S4-Fe-III; Salmochelin-S4; Salicin; Sulfite; Sulfur; Sucrose; D-tartrate; Tetrathionate; Thiamin; Thymidine; Trimethylamine; Trimethylamine N-oxide; Toluene; Trehalose; Thiosulfate; Tetradecenoate (n-C14:1); Tyramine; UDP-N-acetyl-D-glucosamine; Undecaprenyl phosphate; UDP-N-acetyl-D-galactosamine; UDP-D-glucuronate; Uracil; Xanthine; Xanthosine 5'-phosphate; Xanthosine.
Boundary reactions, cytosol, leaves the system: 2-Octaprenyl-6-hydroxyphenol; P-Cresol; 4-Hydroxy-benzyl alcohol; 5'-deoxyribose; Bis-molybdopterin guanine dinucleotide; 4-hydroxy-5-methyl-3(2H)-furanone; Lipoate (protein bound); Siroheme.